genericHuman2 (SysBioChalmers/LiverCellMetabolismSimulation): Protein degradation
Organism: Homo sapiens
36 reactions and 20 genes.

1. HMR_5258
   albumin + 304 ATP + 304 H2O → 304 ADP + 63 alanine + 27 arginine + 17 asparagine + 36 aspartate + 35 cysteine + 62 glutamate + 20 glutamine + 13 glycine + 16 histidine + 9 isoleucine + 64 leucine + 60 lysine + 7 methionine + 35 phenylalanine + 304 Pi + 24 proline + 28 serine + 29 threonine + 2 tryptophan + 19 tyrosine + 43 valine  (cytosol)

2. HMR_5259
   albumin + 304 ATP + 304 H2O → 304 ADP + 63 alanine + 27 arginine + 17 asparagine + 36 aspartate + 35 cysteine + 62 glutamate + 20 glutamine + 13 glycine + 16 histidine + 9 isoleucine + 64 leucine + 60 lysine + 7 methionine + 35 phenylalanine + 304 Pi + 24 proline + 28 serine + 29 threonine + 2 tryptophan + 19 tyrosine + 43 valine  (compartment l)
   Genes: CTSA or CTSG or LGMN or CTSZ or CTSH or CTSC or CTSD or NAPSA or CTSL or CTSV or CTSK or CTSS or CTSB or TPP1 or CTSW or CTSF or CTSE or CTSO

3. HMR_5260
   antichymotrypsin + 211 ATP + 211 H2O → 211 ADP + 34 alanine + 16 arginine + 19 asparagine + 25 aspartate + 3 cysteine + 29 glutamate + 17 glutamine + 16 glycine + 9 histidine + 20 isoleucine + 59 leucine + 26 lysine + 14 methionine + 25 phenylalanine + 211 Pi + 16 proline + 30 serine + 29 threonine + 3 tryptophan + 9 tyrosine + 24 valine  (cytosol)

4. HMR_5261
   antichymotrypsin + 211 ATP + 211 H2O → 211 ADP + 34 alanine + 16 arginine + 19 asparagine + 25 aspartate + 3 cysteine + 29 glutamate + 17 glutamine + 16 glycine + 9 histidine + 20 isoleucine + 59 leucine + 26 lysine + 14 methionine + 25 phenylalanine + 211 Pi + 16 proline + 30 serine + 29 threonine + 3 tryptophan + 9 tyrosine + 24 valine  (compartment l)
   Genes: CTSA or CTSG or LGMN or CTSZ or CTSH or CTSC or CTSD or NAPSA or CTSL or CTSV or CTSK or CTSS or CTSB or TPP1 or CTSW or CTSF or CTSE or CTSO Closed in the default model.

5. HMR_5262
   antitrypsin + 209 ATP + 209 H2O → 209 ADP + 26 alanine + 7 arginine + 19 asparagine + 24 aspartate + 3 cysteine + 32 glutamate + 18 glutamine + 24 glycine + 13 histidine + 20 isoleucine + 51 leucine + 34 lysine + 10 methionine + 27 phenylalanine + 209 Pi + 19 proline + 25 serine + 30 threonine + 3 tryptophan + 6 tyrosine + 27 valine  (cytosol)

6. HMR_5263
   antitrypsin + 209 ATP + 209 H2O → 209 ADP + 26 alanine + 7 arginine + 19 asparagine + 24 aspartate + 3 cysteine + 32 glutamate + 18 glutamine + 24 glycine + 13 histidine + 20 isoleucine + 51 leucine + 34 lysine + 10 methionine + 27 phenylalanine + 209 Pi + 19 proline + 25 serine + 30 threonine + 3 tryptophan + 6 tyrosine + 27 valine  (compartment l)
   Genes: CTSA or CTSG or LGMN or CTSZ or CTSH or CTSC or CTSD or NAPSA or CTSL or CTSV or CTSK or CTSS or CTSB or TPP1 or CTSW or CTSF or CTSE or CTSO Closed in the default model.

7. HMR_5264
   apoB100 + 2280 ATP + 2280 H2O → 2280 ADP + 275 alanine + 150 arginine + 247 asparagine + 233 aspartate + 25 cysteine + 298 glutamate + 230 glutamine + 207 glycine + 115 histidine + 285 isoleucine + 533 leucine + 357 lysine + 79 methionine + 224 phenylalanine + 2280 Pi + 171 proline + 392 serine + 300 threonine + 37 tryptophan + 151 tyrosine + 252 valine  (cytosol)

8. HMR_5265
   apoB100 + 2280 ATP + 2280 H2O → 2280 ADP + 275 alanine + 150 arginine + 247 asparagine + 233 aspartate + 25 cysteine + 298 glutamate + 230 glutamine + 207 glycine + 115 histidine + 285 isoleucine + 533 leucine + 357 lysine + 79 methionine + 224 phenylalanine + 2280 Pi + 171 proline + 392 serine + 300 threonine + 37 tryptophan + 151 tyrosine + 252 valine  (compartment l)
   Genes: CTSA or CTSG or LGMN or CTSZ or CTSH or CTSC or CTSD or NAPSA or CTSL or CTSV or CTSK or CTSS or CTSB or TPP1 or CTSW or CTSF or CTSE or CTSO Closed in the default model.

9. HMR_5266
   apo-[ACP] + 62 ATP + 62 H2O → 62 ADP + 11 alanine + 9 arginine + asparagine + 8 aspartate + 2 cysteine + 5 glutamate + 7 glutamine + 6 glycine + histidine + 4 isoleucine + 20 leucine + 4 lysine + 5 methionine + 3 phenylalanine + 62 Pi + 9 proline + 8 serine + 6 threonine + 4 tyrosine + 11 valine  (cytosol)

10. HMR_5267
   43 ATP + 43 H2O + mitoApo-[ACP] → 43 ADP + 3 alanine + arginine + asparagine + 13 aspartate + cysteine + 9 glutamate + 3 glutamine + 3 glycine + histidine + 8 isoleucine + 10 leucine + 7 lysine + 5 methionine + 3 phenylalanine + 43 Pi + 5 proline + 3 serine + threonine + 4 tyrosine + 6 valine  (mitochondrion)

11. HMR_5268
   apoC1 + 41 ATP + 41 H2O → 41 ADP + 5 alanine + 4 arginine + asparagine + 4 aspartate + 8 glutamate + 3 glutamine + 3 glycine + 4 isoleucine + 12 leucine + 9 lysine + 2 methionine + 4 phenylalanine + 41 Pi + 4 proline + 9 serine + 3 threonine + tryptophan + 7 valine  (cytosol)

12. HMR_5269
   apoC2 + 50 ATP + 50 H2O → 50 ADP + 7 alanine + 2 arginine + asparagine + 4 aspartate + 8 glutamate + 8 glutamine + 5 glycine + isoleucine + 15 leucine + 6 lysine + 3 methionine + 4 phenylalanine + 50 Pi + 5 proline + 9 serine + 10 threonine + tryptophan + 5 tyrosine + 7 valine  (cytosol)

13. HMR_5270
   apoC3 + 49 ATP + 49 H2O → 49 ADP + 15 alanine + 4 arginine + 7 aspartate + 5 glutamate + 6 glutamine + 3 glycine + histidine + 11 leucine + 6 lysine + 3 methionine + 4 phenylalanine + 49 Pi + 3 proline + 12 serine + 5 threonine + 3 tryptophan + 2 tyrosine + 9 valine  (cytosol)

14. HMR_5271
   1337 ATP + fibrinogen + 1337 H2O → 1337 ADP + 134 alanine + 134 arginine + 138 asparagine + 176 aspartate + 48 cysteine + 186 glutamate + 110 glutamine + 262 glycine + 62 histidine + 104 isoleucine + 166 leucine + 154 lysine + 48 methionine + 98 phenylalanine + 1337 Pi + 114 proline + 278 serine + 182 threonine + 60 tryptophan + 98 tyrosine + 122 valine  (cytosol)

15. HMR_5272
   1337 ATP + fibrinogen + 1337 H2O → 1337 ADP + 134 alanine + 134 arginine + 138 asparagine + 176 aspartate + 48 cysteine + 186 glutamate + 110 glutamine + 262 glycine + 62 histidine + 104 isoleucine + 166 leucine + 154 lysine + 48 methionine + 98 phenylalanine + 1337 Pi + 114 proline + 278 serine + 182 threonine + 60 tryptophan + 98 tyrosine + 122 valine  (compartment l)
   Genes: CTSA or CTSG or LGMN or CTSZ or CTSH or CTSC or CTSD or NAPSA or CTSL or CTSV or CTSK or CTSS or CTSB or TPP1 or CTSW or CTSF or CTSE or CTSO Closed in the default model.

16. HMR_5273
   203 ATP + 203 H2O + haptoglobin → 203 ADP + 30 alanine + 9 arginine + 21 asparagine + 25 aspartate + 12 cysteine + 25 glutamate + 17 glutamine + 31 glycine + 13 histidine + 18 isoleucine + 31 leucine + 35 lysine + 5 methionine + 8 phenylalanine + 203 Pi + 21 proline + 18 serine + 22 threonine + 8 tryptophan + 21 tyrosine + 36 valine  (cytosol)

17. HMR_5274
   203 ATP + 203 H2O + haptoglobin → 203 ADP + 30 alanine + 9 arginine + 21 asparagine + 25 aspartate + 12 cysteine + 25 glutamate + 17 glutamine + 31 glycine + 13 histidine + 18 isoleucine + 31 leucine + 35 lysine + 5 methionine + 8 phenylalanine + 203 Pi + 21 proline + 18 serine + 22 threonine + 8 tryptophan + 21 tyrosine + 36 valine  (compartment l)
   Genes: CTSA or CTSG or LGMN or CTSZ or CTSH or CTSC or CTSD or NAPSA or CTSL or CTSV or CTSK or CTSS or CTSB or TPP1 or CTSW or CTSF or CTSE or CTSO Closed in the default model.

18. HMR_5275
   405 ATP + 405 H2O + plasminogen → 405 ADP + 37 alanine + 42 arginine + 40 asparagine + 36 aspartate + 48 cysteine + 56 glutamate + 31 glutamine + 62 glycine + 24 histidine + 22 isoleucine + 48 leucine + 49 lysine + 11 methionine + 21 phenylalanine + 405 Pi + 69 proline + 56 serine + 61 threonine + 19 tryptophan + 30 tyrosine + 48 valine  (cytosol)

19. HMR_5276
   405 ATP + 405 H2O + plasminogen → 405 ADP + 37 alanine + 42 arginine + 40 asparagine + 36 aspartate + 48 cysteine + 56 glutamate + 31 glutamine + 62 glycine + 24 histidine + 22 isoleucine + 48 leucine + 49 lysine + 11 methionine + 21 phenylalanine + 405 Pi + 69 proline + 56 serine + 61 threonine + 19 tryptophan + 30 tyrosine + 48 valine  (compartment l)
   Genes: CTSA or CTSG or LGMN or CTSZ or CTSH or CTSC or CTSD or NAPSA or CTSL or CTSV or CTSK or CTSS or CTSB or TPP1 or CTSW or CTSF or CTSE or CTSO Closed in the default model.

20. HMR_5277
   311 ATP + 311 H2O + prothrombin → 311 ADP + 42 alanine + 44 arginine + 25 asparagine + 35 aspartate + 26 cysteine + 51 glutamate + 26 glutamine + 49 glycine + 13 histidine + 22 isoleucine + 51 leucine + 29 lysine + 9 methionine + 21 phenylalanine + 311 Pi + 33 proline + 38 serine + 36 threonine + 14 tryptophan + 21 tyrosine + 37 valine  (cytosol)

21. HMR_5278
   311 ATP + 311 H2O + prothrombin → 311 ADP + 42 alanine + 44 arginine + 25 asparagine + 35 aspartate + 26 cysteine + 51 glutamate + 26 glutamine + 49 glycine + 13 histidine + 22 isoleucine + 51 leucine + 29 lysine + 9 methionine + 21 phenylalanine + 311 Pi + 33 proline + 38 serine + 36 threonine + 14 tryptophan + 21 tyrosine + 37 valine  (compartment l)
   Genes: CTSA or CTSG or LGMN or CTSZ or CTSH or CTSC or CTSD or NAPSA or CTSL or CTSV or CTSK or CTSS or CTSB or TPP1 or CTSW or CTSF or CTSE or CTSO Closed in the default model.

22. HMR_5279
   m00186c + 349 ATP + 349 H2O → 349 ADP + 61 alanine + 27 arginine + 34 asparagine + 45 aspartate + 40 cysteine + 42 glutamate + 17 glutamine + 52 glycine + 19 histidine + 15 isoleucine + 65 leucine + 58 lysine + 10 methionine + 28 phenylalanine + 349 Pi + 32 proline + 41 serine + 30 threonine + 8 tryptophan + 26 tyrosine + 48 valine  (cytosol)

23. HMR_5280
   m00186l + 349 ATP + 349 H2O → 349 ADP + 61 alanine + 27 arginine + 34 asparagine + 45 aspartate + 40 cysteine + 42 glutamate + 17 glutamine + 52 glycine + 19 histidine + 15 isoleucine + 65 leucine + 58 lysine + 10 methionine + 28 phenylalanine + 349 Pi + 32 proline + 41 serine + 30 threonine + 8 tryptophan + 26 tyrosine + 48 valine  (compartment l)
   Genes: CTSA or CTSG or LGMN or CTSZ or CTSH or CTSC or CTSD or NAPSA or CTSL or CTSV or CTSK or CTSS or CTSB or TPP1 or CTSW or CTSF or CTSE or CTSO Closed in the default model.

24. HMR_5281
   apoE + 158 ATP + 158 H2O → 158 ADP + 39 alanine + 34 arginine + asparagine + 11 aspartate + 2 cysteine + 40 glutamate + 32 glutamine + 18 glycine + 2 histidine + 2 isoleucine + 41 leucine + 13 lysine + 8 methionine + 4 phenylalanine + 158 Pi + 8 proline + 14 serine + 12 threonine + 8 tryptophan + 4 tyrosine + 24 valine  (cytosol)

25. HMR_5282
   apoE + 158 ATP + 158 H2O → 158 ADP + 39 alanine + 34 arginine + asparagine + 11 aspartate + 2 cysteine + 40 glutamate + 32 glutamine + 18 glycine + 2 histidine + 2 isoleucine + 41 leucine + 13 lysine + 8 methionine + 4 phenylalanine + 158 Pi + 8 proline + 14 serine + 12 threonine + 8 tryptophan + 4 tyrosine + 24 valine  (compartment l)
   Genes: CTSA or CTSG or LGMN or CTSZ or CTSH or CTSC or CTSD or NAPSA or CTSL or CTSV or CTSK or CTSS or CTSB or TPP1 or CTSW or CTSF or CTSE or CTSO

26. HMR_5283
   apoA1 + 133 ATP + 133 H2O → 133 ADP + 23 alanine + 17 arginine + 5 asparagine + 16 aspartate + 30 glutamate + 19 glutamine + 11 glycine + 6 histidine + 41 leucine + 22 lysine + 4 methionine + 8 phenylalanine + 133 Pi + 10 proline + 16 serine + 12 threonine + 5 tryptophan + 7 tyrosine + 15 valine  (cytosol)

27. HMR_5284
   apoA1 + 133 ATP + 133 H2O → 133 ADP + 23 alanine + 17 arginine + 5 asparagine + 16 aspartate + 30 glutamate + 19 glutamine + 11 glycine + 6 histidine + 41 leucine + 22 lysine + 4 methionine + 8 phenylalanine + 133 Pi + 10 proline + 16 serine + 12 threonine + 5 tryptophan + 7 tyrosine + 15 valine  (compartment l)
   Genes: CTSA or CTSG or LGMN or CTSZ or CTSH or CTSC or CTSD or NAPSA or CTSL or CTSV or CTSK or CTSS or CTSB or TPP1 or CTSW or CTSF or CTSE or CTSO

28. HMR_5285
   142 ATP + 142 H2O + STAR → 142 ADP + 21 alanine + 20 arginine + 11 asparagine + 10 aspartate + 5 cysteine + 22 glutamate + 17 glutamine + 21 glycine + 6 histidine + 10 isoleucine + 31 leucine + 19 lysine + 12 methionine + 6 phenylalanine + 142 Pi + 12 proline + 20 serine + 12 threonine + 5 tryptophan + 4 tyrosine + 21 valine  (compartment l)
   Genes: CTSA or CTSG or LGMN or CTSZ or CTSH or CTSC or CTSD or NAPSA or CTSL or CTSV or CTSK or CTSS or CTSB or TPP1 or CTSW or CTSF or CTSE or CTSO

29. HMR_5286
   96 ATP + GM2A + 96 H2O → 96 ADP + 10 alanine + 4 arginine + 3 asparagine + 9 aspartate + 8 cysteine + 11 glutamate + 4 glutamine + 13 glycine + 3 histidine + 12 isoleucine + 28 leucine + 11 lysine + 4 methionine + 5 phenylalanine + 96 Pi + 19 proline + 20 serine + 10 threonine + 3 tryptophan + 4 tyrosine + 12 valine  (compartment l)
   Genes: CTSA or CTSG or LGMN or CTSZ or CTSH or CTSC or CTSD or NAPSA or CTSL or CTSV or CTSK or CTSS or CTSB or TPP1 or CTSW or CTSF or CTSE or CTSO

30. HMR_5287
   apocytochrome-C + 162 ATP + 162 H2O → 162 ADP + 38 alanine + 23 arginine + 5 asparagine + 14 aspartate + 6 cysteine + 15 glutamate + 7 glutamine + 28 glycine + 10 histidine + 6 isoleucine + 37 leucine + 14 lysine + 14 methionine + 10 phenylalanine + 162 Pi + 26 proline + 25 serine + 10 threonine + 3 tryptophan + 14 tyrosine + 20 valine  (compartment l)
   Genes: CTSA or CTSG or LGMN or CTSZ or CTSH or CTSC or CTSD or NAPSA or CTSL or CTSV or CTSK or CTSS or CTSB or TPP1 or CTSW or CTSF or CTSE or CTSO

31. HMR_5288, EC 4.2.1.134
   175 ATP + glycogenin + 175 H2O → 175 ADP + 22 alanine + 12 arginine + 12 asparagine + 26 aspartate + 6 cysteine + 15 glutamate + 14 glutamine + 18 glycine + 9 histidine + 12 isoleucine + 39 leucine + 18 lysine + 8 methionine + 20 phenylalanine + 175 Pi + 15 proline + 31 serine + 25 threonine + 7 tryptophan + 13 tyrosine + 28 valine  (cytosol)
   Genes: HACD1 or HACD2

32. HMR_5289
   234 ATP + 234 H2O + PPARA → 234 ADP + 31 alanine + 19 arginine + 19 asparagine + 27 aspartate + 19 cysteine + 34 glutamate + 16 glutamine + 28 glycine + 13 histidine + 29 isoleucine + 47 leucine + 33 lysine + 15 methionine + 22 phenylalanine + 234 Pi + 20 proline + 37 serine + 18 threonine + 14 tyrosine + 27 valine  (compartment l)
   Genes: CTSA or CTSG or LGMN or CTSZ or CTSH or CTSC or CTSD or NAPSA or CTSL or CTSV or CTSK or CTSS or CTSB or TPP1 or CTSW or CTSF or CTSE or CTSO Closed in the default model.

33. HMR_5290
   apoB48 + 2281 ATP + 2281 H2O → 2281 ADP + 276 alanine + 150 arginine + 245 asparagine + 234 aspartate + 24 cysteine + 297 glutamate + 231 glutamine + 207 glycine + 114 histidine + 287 isoleucine + 536 leucine + 356 lysine + 79 methionine + 224 phenylalanine + 2281 Pi + 171 proline + 393 serine + 299 threonine + 37 tryptophan + 153 tyrosine + 250 valine  (compartment l)
   Genes: CTSA or CTSG or LGMN or CTSZ or CTSH or CTSC or CTSD or NAPSA or CTSL or CTSV or CTSK or CTSS or CTSB or TPP1 or CTSW or CTSF or CTSE or CTSO Closed in the default model.

34. HMR_5291
   237 ATP + 237 H2O + LPL → 237 ADP + 34 alanine + 22 arginine + 20 asparagine + 22 aspartate + 10 cysteine + 31 glutamate + 13 glutamine + 32 glycine + 16 histidine + 25 isoleucine + 38 leucine + 35 lysine + 7 methionine + 21 phenylalanine + 237 Pi + 20 proline + 43 serine + 25 threonine + 9 tryptophan + 17 tyrosine + 35 valine  (compartment l)

35. HMR_9817
   52 ATP + 52 H2O + thioredoxin → 52 ADP + 8 alanine + 3 asparagine + 7 aspartate + 5 cysteine + 10 glutamate + 5 glutamine + 5 glycine + histidine + 4 isoleucine + 6 leucine + 12 lysine + 3 methionine + 9 phenylalanine + 52 Pi + 3 proline + 7 serine + 4 threonine + tryptophan + tyrosine + 11 valine  (cytosol)

36. HMR_9818
   83 ATP + 83 H2O + mitothioredoxin → 83 ADP + 11 alanine + 9 arginine + 4 asparagine + 12 aspartate + 3 cysteine + 6 glutamate + 10 glutamine + 10 glycine + 3 histidine + 9 isoleucine + 15 leucine + 11 lysine + 4 methionine + 6 phenylalanine + 83 Pi + 12 proline + 8 serine + 12 threonine + 2 tryptophan + 2 tyrosine + 17 valine  (cytosol)

Genes: CTSA, CTSG, LGMN, CTSZ, CTSH, CTSC, CTSD, NAPSA, CTSL, CTSV, CTSK, CTSS, CTSB, TPP1, CTSW, CTSF, CTSE, CTSO, HACD1, HACD2